Pathway: Ascorbate and aldarate metabolism - Halomicrobium sp. ZPS1
KEGG pathway hazp00053
Organism: Halomicrobium sp. ZPS1 (Prokaryotes > Archaea > Methanobacteriota > Halomicrobium)
Projected from a reference pathway through KEGG orthologs, so not all of it need apply to this organism.
Only part of this genome's gene assignments is listed here.
Class: Metabolism > Carbohydrate metabolism

[Reactions]
D-Glucuronolactone <=> D-Glucarate. D-Glucuronolactone + NAD+ + 2 H2O <=> D-Glucarate + NADH + H+ (R02957, EC 1.2.1.3). Catalysed by aldehyde dehydrogenase (NAD+): GBQ70_14860.
2,5-Dioxopentanoate <=> 2-Oxoglutarate. 2,5-Dioxopentanoate + NADP+ + H2O <=> 2-Oxoglutarate + NADPH + H+ (R00264, EC 1.2.1.3). Catalysed by aldehyde dehydrogenase (NAD+): GBQ70_14860.
